P3_E10 (Mvgnu/glyclact): Transport, ABC system
Organism: an organism or community that the file does not name
20 reactions and 36 genes.
The model file names no subsystems; reactions are grouped by the subsystem or pathway that their identifiers have in BiGG, VMH, KEGG or MetaCyc, so a group may be only a fragment of its pathway.

- 4-Aminobutanoate [periplasm] + ATP [cytosol] + H2O [cytosol] -> 4-Aminobutanoate [cytosol] + ADP [cytosol] + H+ [cytosol] + Phosphate [cytosol]. GABA transport via ABC system  periplasm, encoded by CIOKGNMK_04292 and CIOKGNMK_04293.
- L-alanine-L-glutamate [periplasm] + ATP [cytosol] + H2O [cytosol] -> L-alanine-L-glutamate [cytosol] + ADP [cytosol] + H+ [cytosol] + Phosphate [cytosol]. L Alaninylglutamate  LalaLglu  transport via ABC system  periplasm, encoded by CIOKGNMK_02386 and CIOKGNMK_02387 and CIOKGNMK_02389 and CIOKGNMK_04525.
- ATP [cytosol] + Beta alanylL alanine [periplasm] + H2O [cytosol] -> ADP [cytosol] + Beta alanylL alanine [cytosol] + H+ [cytosol] + Phosphate [cytosol]. Beta alanyl L alanine transport via ABC system  periplasm, encoded by CIOKGNMK_02386 and CIOKGNMK_02387 and CIOKGNMK_02389 and CIOKGNMK_04525.
- ATP [cytosol] + Beta alanyl beta alanine [periplasm] + H2O [cytosol] -> ADP [cytosol] + Beta alanyl beta alanine [cytosol] + H+ [cytosol] + Phosphate [cytosol]. Beta alanyl beta alanine transport via ABC system  periplasm, encoded by CIOKGNMK_02386 and CIOKGNMK_02387 and CIOKGNMK_02389 and CIOKGNMK_04525.
- ATP [cytosol] + Beta alanylL glycine [periplasm] + H2O [cytosol] -> ADP [cytosol] + Beta alanylL glycine [cytosol] + H+ [cytosol] + Phosphate [cytosol]. Beta alanyl L glycine transport via ABC system  periplasm, encoded by CIOKGNMK_02386 and CIOKGNMK_02387 and CIOKGNMK_02389 and CIOKGNMK_04525.
- ATP [cytosol] + Beta alanylL leucine [periplasm] + H2O [cytosol] -> ADP [cytosol] + Beta alanylL leucine [cytosol] + H+ [cytosol] + Phosphate [cytosol]. Beta alanyl L leucine transport via ABC system  periplasm, encoded by CIOKGNMK_02386 and CIOKGNMK_02387 and CIOKGNMK_02389 and CIOKGNMK_04525.
- ATP [cytosol] + Beta Alaninamide [periplasm] + H2O [cytosol] -> ADP [cytosol] + Beta Alaninamide [cytosol] + H+ [cytosol] + Phosphate [cytosol]. Beta alanyl L alanine transport via ABC system  periplasm, encoded by CIOKGNMK_02386 and CIOKGNMK_02387 and CIOKGNMK_02389 and CIOKGNMK_04525.
- ATP [cytosol] + L-Carnosine [periplasm] + H2O [cytosol] -> ADP [cytosol] + L-Carnosine [cytosol] + H+ [cytosol] + Phosphate [cytosol]. Carnosine transport via ABC system  periplasm, encoded by CIOKGNMK_02386 and CIOKGNMK_02387 and CIOKGNMK_02389 and CIOKGNMK_04525.
- ATP [cytosol] + Choline sulfate [periplasm] + H2O [cytosol] -> ADP [cytosol] + Choline sulfate [cytosol] + H+ [cytosol] + Phosphate [cytosol]. Choline sulfate ABC transporter, encoded by (CIOKGNMK_00920 and CIOKGNMK_00921 and CIOKGNMK_00923) or (CIOKGNMK_00921 and CIOKGNMK_00922 and CIOKGNMK_00923). MetaNetX MNXR96706.
- ATP [cytosol] + H2O [cytosol] + D-Lysine [periplasm] -> ADP [cytosol] + H+ [cytosol] + D-Lysine [cytosol] + Phosphate [cytosol]. D lysine transport via ABC system  periplasm, encoded by (CIOKGNMK_02104 and CIOKGNMK_02982) or (CIOKGNMK_00067 and CIOKGNMK_01232 and CIOKGNMK_01234) or (CIOKGNMK_01231 and CIOKGNMK_01232 and CIOKGNMK_02983 and CIOKGNMK_02984).
- ATP [cytosol] + Dimethyl sulfone [periplasm] + H2O [cytosol] -> ADP [cytosol] + Dimethyl sulfone [cytosol] + H+ [cytosol] + Phosphate [cytosol]. Dimethyl sulfone transport via ABC system  periplasm, encoded by CIOKGNMK_00416 or (CIOKGNMK_01344 and CIOKGNMK_01345 and CIOKGNMK_02946).
- ATP [cytosol] + H2O [cytosol] + D-Ornithine [periplasm] -> ADP [cytosol] + H+ [cytosol] + D-Ornithine [cytosol] + Phosphate [cytosol]. D Ornithine transport via ABC system  periplasm, encoded by CIOKGNMK_01231 and CIOKGNMK_01232 and CIOKGNMK_02983 and CIOKGNMK_02984.
- ATP [cytosol] + Glycylglycine [periplasm] + H2O [cytosol] -> ADP [cytosol] + Glycylglycine [cytosol] + H+ [cytosol] + Phosphate [cytosol]. L Glycinilglycine  Gly Gly  transport via ABC system  periplasm, encoded by CIOKGNMK_02386 and CIOKGNMK_02387 and CIOKGNMK_02389 and CIOKGNMK_04525.
- ATP [cytosol] + H2O [cytosol] + Leucylleucine [periplasm] -> ADP [cytosol] + H+ [cytosol] + Leucylleucine [cytosol] + Phosphate [cytosol]. L leucylleucine  leuleu  transport via ABC system  periplasm, encoded by CIOKGNMK_02386 and CIOKGNMK_02387 and CIOKGNMK_02389 and CIOKGNMK_04525.
- ATP [cytosol] + H2O [cytosol] + Phenylacetaldehyde [periplasm] -> ADP [cytosol] + H+ [cytosol] + Phenylacetaldehyde [cytosol] + Phosphate [cytosol]. Phenylacetaldehyde transport via ABC system  periplasm, encoded by CIOKGNMK_02900.
- ATP [cytosol] + H2O [cytosol] + Phenethylamine [periplasm] -> ADP [cytosol] + H+ [cytosol] + Phenethylamine [cytosol] + Phosphate [cytosol]. Phenyl ethylamine transport via ABC system  periplasm, encoded by CIOKGNMK_02900.
- ATP [cytosol] + H2O [cytosol] + Diphosphate [periplasm] -> ADP [cytosol] + H+ [cytosol] + Phosphate [cytosol] + Diphosphate [cytosol]. Phosphate transport via ABC system  uptake  periplasm, encoded by CIOKGNMK_02845 and CIOKGNMK_04307 and CIOKGNMK_04308 and CIOKGNMK_04309.
- ATP [cytosol] + H2O [cytosol] + Siroheme [periplasm] -> ADP [cytosol] + H+ [cytosol] + Phosphate [cytosol] + Siroheme [cytosol]. Siroheme transport via ABC system  periplasm to cytosol, encoded by CIOKGNMK_04626 and CIOKGNMK_04627 and CIOKGNMK_04628.
- ATP [cytosol] + H2O [cytosol] + Urea [periplasm] -> ADP [cytosol] + H+ [cytosol] + Phosphate [cytosol] + Urea [cytosol]. Urea transport via ABC system (periplasm), encoded by CIOKGNMK_01163 or (CIOKGNMK_02544 and CIOKGNMK_02545 and CIOKGNMK_02546 and CIOKGNMK_02547 and CIOKGNMK_02548). Rhea 32803, 32804; MetaNetX MNXR105155.
- ATP [cytosol] + H2O [cytosol] + Pentanesulfonate [periplasm] -> ADP [cytosol] + H+ [cytosol] + Pentanesulfonate [cytosol] + Phosphate [cytosol]. Pentanesulfonate transport via ABC system  periplasm, encoded by CIOKGNMK_00416 or (CIOKGNMK_01344 and CIOKGNMK_01345 and CIOKGNMK_02946). MetaNetX MNXR105297.